53346.53 (emmamglass/Bacterial_Pathogens_GENRE_Database): Monoterpenoid biosynthesis
Organism: Enterococcus mundtii
3 reactions and 1 gene.
The model file names no subsystems; reactions are grouped by the subsystem or pathway that their identifiers have in BiGG, VMH, KEGG or MetaCyc, so a group may be only a fragment of its pathway.

reaction | equation | compartment | EC | gene rule | PMID
rxn01786_c: (-)-Limonene,NADPH:oxygen oxidoreductase (6-hydroxylating) | Limonene + NADPH + O2 + H+ -> (-)-trans-Carveol + H2O + NADP | cytosol | 1.14.13.48 | ag:AAC25032 | -
rxn19263_c: Carveol Dehydrogenase | NADP + (-)-trans-Carveol <-> Carvol + NADPH + H+ | cytosol | 1.1.1.243 | ag:AAC25032 | -
rxn01788_c: (-)-Limonene,NADPH:oxygen oxidoreductase (7-hydroxylating) | NADPH + O2 + H+ + Limonene -> Perillyl alcohol + H2O + NADP | cytosol | 1.14.13.49 | ag:AAC25032 | -